Path2Models BMID000000142065: Phenylalanine metabolism
Organism: Lactobacillus fermentum (strain CECT 5716)
8 reactions and 5 genes.
The model assigns no subsystems; reactions are grouped by the KEGG pathway of their KEGG reaction, so a group may be only a fragment of its pathway. Arrows are two-way because the pipeline did not curate directions.

- 2-oxoglutarate + L-phenylalanine ⇌ keto-phenylpyruvate + L-glutamate in the intracellular. L-Phenylalanine:2-oxoglutarate aminotransferase (EC 2.6.1.1, 2.6.1.24, 2.6.1.42, 2.6.1.5, 2.6.1.57, 2.6.1.58, 2.6.1.60, 2.6.1.7, 2.6.1.9), encoded by LC40_0514.
- H2O + NAD(+) + L-phenylalanine ⇌ H(+) + NADH(2-) + NH4(+) + keto-phenylpyruvate in the intracellular. L-phenylalanine:NAD+ oxidoreductase (deaminating) (EC 1.4.1.20, 1.4.1.9), encoded by LC40_0514.
- H(+) + NADH(2-) + phenylacetaldehyde ⇌ 2-phenylethanol + NAD(+) in the intracellular. Phenylethylalcohol:NAD+ oxidoreductase (EC 1.1.1.1, 1.1.1.90), encoded by LC40_0525.
- H(+) + NADH(2-) + 3-oxoadipyl-CoA(5-) ⇌ 3-hydroxyadipyl-CoA + NAD(+) in the intracellular. (S)-3-hydroxyacyl-CoA:NAD+ oxidoreductase (EC 1.1.1.157, 1.1.1.35), encoded by LC40_0650.
- H(+) + NADH(2-) + acetyl-CoA(4-) ⇌ CoA + acetaldehyde + NAD(+) in the intracellular. acetaldehyde:NAD+ oxidoreductase (CoA-acetylating) (EC 1.2.1.10), encoded by LC40_0201.
- H(+) + H2O + 2-phenylacetamide ⇌ H(+) + NH4(+) + phenylacetate in the intracellular. 2-phenylacetamide amidohydrolase (EC 3.5.1.4), encoded by LC40_0762.
- H2O + dioxygen + L-phenylalanine ⇌ NH4(+) + keto-phenylpyruvate + hydrogen peroxide in the intracellular. L-Phenylalanine:oxygen oxidoreductase (deaminating) (EC 1.4.3.2), encoded by LC40_0514.
- pyruvate + L-phenylalanine ⇌ keto-phenylpyruvate + L-alanine zwitterion in the intracellular. L-phenylalanine:pyruvate aminotransferase (EC 2.6.1.58), encoded by LC40_0514.

Genes: LC40_0514, LC40_0525, LC40_0762, LC40_0650, LC40_0201